Generated by homology with MetaCyc database (JunGeng/Microbiota-D3): glyoxylate cycle
Organism: Phocaeicola vulgatus ATCC 8482
3 reactions and 4 genes.

1. malate dehydrogenase;malate dehydrogenase (NAD-linked);malate dehydrogenase (NAD), EC 1.1.1.37
   (S)-malate + NAD+ <-> NADH + oxaloacetate + H+  (system)
   Genes: BVU_RS02370 [WP_005840814.1] or mdh [WP_005845592.1]

2. citrate synthase, EC 2.3.3.16, 2.3.3.1
   acetyl-CoA + oxaloacetate + H2O -> citrate + CoA + H+  (system)
   Genes: BVU_RS09940 [WP_005845878.1]

3. citrate hydro-lyase;citrate dehydratase;citrate hydro-lyase (cis-aconitate-forming);aconitase;aconitate hydratase;Cytoplasmic aconitate hydratase
   citrate <-> cis-aconitate + H2O  (system)
   Genes: BVU_RS09930 [WP_016270900.1]

Genes: BVU_RS09940, BVU_RS09930, BVU_RS02370, mdh